Eutrema_salsugineum_SEED_model (dengxiao01/model_contorl): Cyanoamino acid metabolism
Organism: Eutrema salsugineum
3 reactions and 2 genes.
The model file names no subsystems; reactions are grouped by the subsystem or pathway that their identifiers have in BiGG, VMH, KEGG or MetaCyc, so a group may be only a fragment of its pathway.

1. L asparagine hydro lyase 3 cyanoalanine forming m0 (rxn00937_m0), EC 4.2.1.65
   L-Asparagine ⇌ H2O + L-3-Cyanoalanine  (mitochondria_0)
   Genes: Thhalv10013949m

2. 3-Cyano-L-alanine aminohydrolase (rxn00343_m0), EC 3.5.5.4
   2 H2O + L-3-Cyanoalanine → NH3 + L-Aspartate  (mitochondria_0)
   Genes: Thhalv10013949m

3. L-cysteine hydrogen-sulfide-lyase (adding HCN) (rxn02516_m0), EC 4.4.1.9
   L-Cysteine + HCN ⇌ H+ + H2S + L-3-Cyanoalanine  (mitochondria_0)
   Genes: Thhalv10006044m

Genes: Thhalv10013949m, Thhalv10006044m